Gut microbiome atlas model msp_0164: Styrene degradation
Organism: [Ruminococcus] sp. 2789STDY5608794 & sp. 2789STDY5834890 / Firmicutes bacterium CAG:56 (metagenomic species pangenome msp_0164)
3 reactions.
The model file names no subsystems; reactions are grouped by the subsystem or pathway that their identifiers have in BiGG, VMH, KEGG or MetaCyc, so a group may be only a fragment of its pathway.

1. 2-Hydroxy-6-oxoocta-2,4,7-trienoate formylhydrolase (rxn03663), EC 3.7.1.9
   H2O + 2-Hydroxy-6-oxoocta-2,4,7-trienoate -> H+ + Acrylate + Oxopent-4-enoate  (cytosol)

2. rxn03799, EC 2.8.3.12
   Acetyl-CoA + Acrylate <-> Acetate + Acrylyl-CoA  (cytosol)

3. AMID5 (rxn03839), EC 3.5.1.4
   H2O + Acrylamide -> NH3 + Acrylate  (cytosol)